One subsystem of Path2Models BMID000000141547, a genome-scale metabolic model of Bacillus subtilis subsp. subtilis str. RO-NN-1: 2 reactions and 4 genes.
The model assigns no subsystems; reactions are grouped by the KEGG pathway of their KEGG reaction, so a group may be only a fragment of its pathway. Arrows are two-way because the pipeline did not curate directions.

1. L-tyrosine:2-oxoglutarate aminotransferase, EC 2.6.1.1, 2.6.1.5, 2.6.1.57, 2.6.1.9
   2-oxoglutarate + L-tyrosine zwitterion ⇌ 3-(4-hydroxyphenyl)pyruvate + L-glutamate  (intracellular)
   Genes: I33_1085 or I33_2297 or I33_2322

2. Prephenate:NAD+ oxidoreductase(decarboxylating), EC 1.3.1.12, 1.3.1.43, 1.3.1.52
   prephenate + NAD(+) ⇌ NADH(2-) + CO(2) + 3-(4-hydroxyphenyl)pyruvate  (intracellular)
   Genes: I33_2321

Subsystem: Novobiocin biosynthesis